One subsystem of Path2Models BMID000000141828, a genome-scale metabolic model of Dehalococcoides sp. (strain GT): 15 reactions and 20 genes.
The model assigns no subsystems; reactions are grouped by the KEGG pathway of their KEGG reaction, so a group may be only a fragment of its pathway. Arrows are two-way because the pipeline did not curate directions.

- H(+) + pyruvate + D-glyceraldehyde 3-phosphate ⇌ CO(2) + 1-deoxy-D-xylulose 5-phosphate(2-) in the intracellular. 1-Deoxy-D-xylulose-5-phosphate pyruvate-lyase (carboxylating) (EC 2.2.1.7), encoded by DehalGT_0636 or MetaCyc_GHAK_650_MONOMER.
- H(+) + NADPH + 1-deoxy-D-xylulose 5-phosphate(2-) ⇌ 2-C-methyl-D-erythritol 4-phosphate(2-) + NADP(+) in the intracellular. 1-Deoxy-D-xylulose-5-phosphate isomeroreductase (EC 1.1.1.267), encoded by DehalGT_0315 or MetaCyc_GHAK_320_MONOMER.
- H(+) + diphosphate(3-) + 4-CDP-2-C-methyl-D-erythritol(2-) ⇌ H(+) + 2-C-methyl-D-erythritol 4-phosphate(2-) + CTP(3-) in the intracellular. CTP: 2-C-Methyl-D-erythritol 4-phosphate cytidylyltransferase (EC 2.7.7.60), encoded by DehalGT_0056 or MetaCyc_GHAK_58_MONOMER or MetaCyc_GHAK_132_MONOMER.
- Dimethylallyl diphosphate + H2O + NADP(+) ⇌ H(+) + NADPH + 1-hydroxy-2-methyl-2-(E)-butenyl 4-diphosphate in the intracellular. dimethyallyl diphosphate:NADP+ oxidoreductase (EC 1.17.1.2), encoded by DehalGT_1080 or MetaCyc_GHAK_1117_MONOMER.
- H(+) + 2-C-methyl-D-erythritol 2,4-cyclic diphosphate(2-) + 2 reduced ferredoxin ⇌ 2 oxidized ferredoxin + H2O + 1-hydroxy-2-methyl-2-(E)-butenyl 4-diphosphate in the intracellular. (E)-4-hydroxy-3-methylbut-2-en-1-yl-diphosphate:oxidized ferredoxin oxidoreductase (hydrating) (EC 1.17.7.1), encoded by DehalGT_0313 or MetaCyc_GHAK_318_MONOMER.
- Dimethylallyl diphosphate + H2O + NAD(+) ⇌ H(+) + NADH(2-) + 1-hydroxy-2-methyl-2-(E)-butenyl 4-diphosphate in the intracellular. R08210 (EC 1.17.1.2), encoded by DehalGT_1080.
- H2O + NADP(+) + Isopentenyl diphosphate ⇌ H(+) + NADPH + 1-hydroxy-2-methyl-2-(E)-butenyl 4-diphosphate in the intracellular. isopentenyl-diphosphate:NAD(P)+ oxidoreductase (EC 1.17.1.2), encoded by DehalGT_1080 or MetaCyc_GHAK_1117_MONOMER.
- H2O + NAD(+) + Isopentenyl diphosphate ⇌ H(+) + NADH(2-) + 1-hydroxy-2-methyl-2-(E)-butenyl 4-diphosphate in the intracellular. isopentenyl-diphosphate:NAD+ oxidoreductase (EC 1.17.1.2), encoded by DehalGT_1080.
- H(+) + 4-CDP-2-C-methyl-D-erythritol 2-phosphate + ADP ⇌ 4-CDP-2-C-methyl-D-erythritol(2-) + ATP in the intracellular. ATP:4-(Cytidine 5'-diphospho)-2-C-methyl-D-erythritol 2-phosphotransferase (EC 2.7.1.148), encoded by DehalGT_0348 or MetaCyc_GHAK_354_MONOMER.
- 4-CDP-2-C-methyl-D-erythritol 2-phosphate ⇌ 2-C-methyl-D-erythritol 2,4-cyclic diphosphate(2-) + CMP in the intracellular. 2-Phospho-4-(cytidine 5'-diphospho)-2-C-methyl-D-erythritol CMP-lyase (cyclizing) (EC 4.6.1.12), encoded by DehalGT_0057 or MetaCyc_GHAK_59_MONOMER.
- H2O + S-Farnesyl protein ⇌ a peptide + Protein C-terminal S-farnesyl-L-cysteine in the intracellular. CAAX protease (EC 3.4.22.-, 3.4.24.84), encoded by DehalGT_1141.
- Dimethylallyl diphosphate ⇌ Isopentenyl diphosphate in the intracellular. Isopentenyl-diphosphate delta3-delta2-isomerase (EC 5.3.3.2), no gene assigned.
- Farnesyl diphosphate + 8 Isopentenyl diphosphate ⇌ 8 diphosphate(3-) + Undecaprenyl diphosphate in the intracellular. (2E,6E)-farnesyl-diphosphate:isopentenyl-diphosphate cistransferase (adding 8 isopentenyl units) (EC 2.5.1.31), encoded by DehalGT_0317 or MetaCyc_GHAK_322_MONOMER.
- Farnesyl diphosphate + 5 Isopentenyl diphosphate ⇌ 5 diphosphate(3-) + all-trans-Octaprenyl diphosphate in the intracellular. (2E,6E)-farnesyl-diphosphate:isopentenyl-diphosphate farnesyltranstransferase (adding 5 isopentenyl units) (EC 2.5.1.90), encoded by DehalGT_0332.
- Farnesyl diphosphate + 4 Isopentenyl diphosphate ⇌ 4 diphosphate(3-) + all-trans-Heptaprenyl diphosphate in the intracellular. (2E,6E)-farnesyl-diphosphate:isopentenyl-diphosphate farnesyltranstransferase (adding 4 isopentenyl units) (EC 2.5.1.30), encoded by MetaCyc_GHAK_338_MONOMER.

Subsystem: Terpenoid backbone biosynthesis